AGORA2 Streptococcus pneumoniae CGSP14: Inositol phosphate metabolism
Organism: Streptococcus pneumoniae CGSP14
3 reactions and 1 gene.

1. Myo-Inositol 1-Phosphatase (MI1PP), EC 3.1.3.25
   H2O + 1D-myo-inositol 1-phosphate(2-) -> myo-inositol + phosphate  (cytosol)
   Genes: SPCG_RS07195

2. Myo-Inositol 3-Phosphatase (MI3PP), EC 3.1.3.25
   H2O + 1D-myo-inositol 3-phosphate(2-) -> myo-inositol + phosphate  (cytosol)
   Genes: SPCG_RS07195

3. Myo-Inositol 4-Phosphatase (MI4PP), EC 3.1.3.25
   H2O + 1D-myo-inositol 4-phosphate(2-) -> myo-inositol + phosphate  (cytosol)
   Genes: SPCG_RS07195